Generic genome-scale metabolic model of Homo sapiens (QuantitativeBiology/ai-hackathon-humangem): Isolated
Organism: Homo sapiens
155 reactions and 509 genes.

1. 8-peroxy-docosahexaenoate to DHA conversion
   8-peroxy-docosahexaenoate + H+ <-> DHA + O2-  (cytosol)
   Evidence: PMID 10694406

2. 7-peroxy-docosahexaenoate to DHA conversion
   7-peroxy-docosahexaenoate + H+ <-> DHA + O2-  (cytosol)
   Evidence: PMID 10694406

3. 11-peroxy-docosahexaenoate to DHA conversion
   11-peroxy-docosahexaenoate + H+ <-> DHA + O2-  (cytosol)
   Evidence: PMID 10694406

4. 14-peroxy-docosahexaenoate to DHA conversion
   14-peroxy-docosahexaenoate + H+ <-> DHA + O2-  (cytosol)
   Evidence: PMID 10694406

5. 16-peroxy-docosahexaenoate to DHA conversion
   16-peroxy-docosahexaenoate + H+ <-> DHA + O2-  (cytosol)
   Evidence: PMID 10694406

6. 17-peroxy-docosahexaenoate to DHA conversion
   17-peroxy-docosahexaenoate + H+ <-> DHA + O2-  (cytosol)
   Evidence: PMID 10694406

7. DHA to 11-peroxy-docosahexaenoate conversion
   2 DHA + 3 O2 -> 11-peroxy-docosahexaenoate + 4-hydroperoxy-H4-neuroprostane + H+  (cytosol)
   Evidence: PMID 12088281, 10694406

8. 4-hydroperoxy-H4-neuroprostane to 4-hydroxy-D4-neuroprostane conversion
   4-hydroperoxy-H4-neuroprostane + 2 H+ <-> 4-hydroxy-D4-neuroprostane + H2O  (cytosol)
   Evidence: PMID 12088281, 10694406

9. 4-hydroperoxy-H4-neuroprostane to 4-hydroxy-E4-neuroprostane conversion
   4-hydroperoxy-H4-neuroprostane + 2 H+ <-> 4-hydroxy-E4-neuroprostane + H2O  (cytosol)
   Evidence: PMID 12088281, 10694406

10. DHA to 11-peroxy-docosahexaenoate conversion
   2 DHA + 3 O2 -> 11-peroxy-docosahexaenoate + 7-hydroperoxy-H4-neuroprostane + H+  (cytosol)
   Evidence: PMID 12088281, 10694406

11. 7-hydroperoxy-H4-neuroprostane to 7-hydroxy-E4-neuroprostane conversion
   7-hydroperoxy-H4-neuroprostane + ascorbate <-> 7-hydroxy-E4-neuroprostane + dehydroascorbic acid + H2O  (cytosol)
   Evidence: PMID 10694406, 12088281, 10694406, 12088281

12. 7-hydroperoxy-H4-neuroprostane to 7-hydroxy-D4-neuroprostane conversion
   7-hydroperoxy-H4-neuroprostane + ascorbate <-> 7-hydroxy-D4-neuroprostane + dehydroascorbic acid + H2O  (cytosol)
   Evidence: PMID 12088281, 10694406

13. 10-hydroperoxy-H4-neuroprostane to 10-hydroxy-E4-neuroprostane conversion
   10-hydroperoxy-H4-neuroprostane + ascorbate <-> 10-hydroxy-E4-neuroprostane + dehydroascorbic acid + H2O  (cytosol)
   Evidence: PMID 12088281, 10694406

14. 10-hydroperoxy-H4-neuroprostane to 10-hydroxy-D4-neuroprostane conversion
   10-hydroperoxy-H4-neuroprostane + ascorbate <-> 10-hydroxy-D4-neuroprostane + dehydroascorbic acid + H2O  (cytosol)
   Evidence: PMID 12088281, 10694406

15. 11-hydroperoxy-H4-neuroprostane to 11-hydroxy-E4-neuroprostane conversion
   11-hydroperoxy-H4-neuroprostane + ascorbate <-> 11-hydroxy-E4-neuroprostane + dehydroascorbic acid + H2O  (cytosol)
   Evidence: PMID 10694406, 12088281, 10694406, 12088281

16. 11-hydroperoxy-H4-neuroprostane to 11-hydroxy-D4-neuroprostane conversion
   11-hydroperoxy-H4-neuroprostane + ascorbate <-> 11-hydroxy-D4-neuroprostane + dehydroascorbic acid + H2O  (cytosol)
   Evidence: PMID 12088281, 10694406

17. 13-hydroperoxy-H4-neuroprostane to 13-hydroxy-E4-neuroprostane conversion
   13-hydroperoxy-H4-neuroprostane + ascorbate <-> 13-hydroxy-E4-neuroprostane + dehydroascorbic acid + H2O  (cytosol)
   Evidence: PMID 12088281, 10694406

18. 14-hydroperoxy-H4-neuroprostane to 14-hydroxy-E4-neuroprostane conversion
   14-hydroperoxy-H4-neuroprostane + ascorbate <-> 14-hydroxy-E4-neuroprostane + dehydroascorbic acid + H2O  (cytosol)
   Evidence: PMID 12088281, 10694406

19. 14-hydroperoxy-H4-neuroprostane to 14-hydroxy-D4-neuroprostane conversion
   14-hydroperoxy-H4-neuroprostane + ascorbate <-> 14-hydroxy-D4-neuroprostane + dehydroascorbic acid + H2O  (cytosol)
   Evidence: PMID 12088281, 10694406

20. 20-hydroperoxy-H4-neuroprostane to 20-hydroxy-D4-neuroprostane conversion
   20-hydroperoxy-H4-neuroprostane + ascorbate <-> 20-hydroxy-D4-neuroprostane + dehydroascorbic acid + H2O  (cytosol)
   Evidence: PMID 12088281, 10694406

21. 20-hydroperoxy-H4-neuroprostane to 20-hydroxy-E4-neuroprostane conversion
   20-hydroperoxy-H4-neuroprostane + ascorbate <-> 20-hydroxy-E4-neuroprostane + dehydroascorbic acid + H2O  (cytosol)
   Evidence: PMID 12088281, 10694406

22. [peptide]-glycine,ascorbate:oxygen oxidoreductase (2-hydroxylating), EC 1.14.17.3
   dehydroascorbic acid + H2O + peptidylamidoglycolate <-> ascorbate + O2 + peptidylglycine  (cytosol)
   Genes: PAM

23. 10-peroxy-docosahexaenoate to 14-hydroperoxy-H4-neuroprostane conversion
   10-peroxy-docosahexaenoate + ascorbate + O2 -> 14-hydroperoxy-H4-neuroprostane + monodehydroascorbate  (cytosol)
   Evidence: PMID 12088281, 10694406

24. DHA to 10-hydroperoxy-H4-neuroprostane conversion
   2 DHA + 3 O2 -> 10-hydroperoxy-H4-neuroprostane + 14-peroxy-docosahexaenoate + H+  (cytosol)
   Evidence: PMID 12088281, 10694406

25. DHA to 11-hydroperoxy-H4-neuroprostane conversion
   2 DHA + 3 O2 -> 11-hydroperoxy-H4-neuroprostane + 7-peroxy-docosahexaenoate + H+  (cytosol)
   Evidence: PMID 12088281, 10694406

26. DHA to 13-hydroperoxy-H4-neuroprostane conversion
   2 DHA + 3 O2 -> 13-hydroperoxy-H4-neuroprostane + 17-peroxy-docosahexaenoate + H+  (cytosol)
   Evidence: PMID 12088281, 10694406

27. 13-hydroperoxy-H4-neuroprostane to 13-hydroxy-D4-neuroprostane conversion
   13-hydroperoxy-H4-neuroprostane + 2 H+ <-> 13-hydroxy-D4-neuroprostane + H2O  (cytosol)
   Evidence: PMID 12088281, 10694406

28. DHA to 14-peroxy-docosahexaenoate conversion
   2 DHA + 3 O2 -> 14-peroxy-docosahexaenoate + 17-hydroperoxy-H4-neuroprostane + H+  (cytosol)
   Evidence: PMID 12088281, 10694406

29. 17-hydroperoxy-H4-neuroprostane to 17-hydroxy-E4-neuroprostane conversion
   17-hydroperoxy-H4-neuroprostane + 2 H+ <-> 17-hydroxy-E4-neuroprostane + H2O  (cytosol)
   Evidence: PMID 12088281, 10694406

30. 17-hydroperoxy-H4-neuroprostane to 17-hydroxy-D4-neuroprostane conversion
   17-hydroperoxy-H4-neuroprostane + 2 H+ <-> 17-hydroxy-D4-neuroprostane + H2O  (cytosol)
   Evidence: PMID 12088281, 10694406

31. DHA to 16-peroxy-docosahexaenoate conversion
   2 DHA + 3 O2 -> 16-peroxy-docosahexaenoate + 20-hydroperoxy-H4-neuroprostane + H+  (cytosol)
   Evidence: PMID 12088281, 10694406

32. cocaine benzoylhydrolase, EC 3.1.1.1, 3.1.1.84, 3.1.1.56
   cocaine + H2O -> benzoate + ecgonine-methyl ester + H+  (cytosol)
   Genes: CES5A or CES3 or CES2 or CES1

33. cocaine benzoylhydrolase, EC 3.1.1.84
   cocaine + H2O -> benzoate + ecgonine-methyl ester + H+  (endoplasmic reticulum)
   Genes: CES2

34. arylacetamide deacetylase (ecgonine-methyl ester), EC 3.1.1.3
   ecgonine-methyl ester + H2O -> ecgonine + H+ + methanol  (endoplasmic reticulum)
   Genes: AADAC

35. Dextrin 6-alpha-D-glucanohydrolase, EC 3.2.1.3, 3.2.1.10
   dextrin + H2O -> dextrin(n-1) + glucose  (cytosol)
   Genes: SI or KANSL3 or MGAM

36. Isomaltose 6-alpha-D-glucanohydrolase, EC 3.2.1.10
   H2O + isomaltose -> 2 glucose  (extracellular)
   Genes: SI
   Evidence: PMID 17194452

37. fructosamine 3 kinase (1-deoxy-1-(N6-lysino)-D-fructose), EC 2.7.1.-
   1-deoxy-1-(N6-lysino)-D-fructose + ATP <-> ADP + fructoselysine-3-phosphate + H+  (cytosol)
   Genes: FN3K
   Evidence: PMID 11016445, 11016445

38. fructoseglycine-ketone-3-phosphate to fructoseglycine conversion, EC 2.7.1.-
   ADP + fructoseglycine-ketone-3-phosphate + H+ <-> ATP + fructoseglycine  (cytosol)
   Genes: FN3KRP or FN3K or FGGY
   Evidence: PMID 11016445, 11016445

39. neurolysin (neurotensin), EC 3.4.24.16
   H2O + neurotensin -> neurotensin 1-10 + neurotensin 11-13  (cytosol)
   Genes: NLN
   Evidence: PMID 11284698, 9257187, 8869556

40. thimet oligopeptidase (dynorphin A-(1-8)), EC 3.4.24.15
   dynorphin A-(1-8) + H2O -> dynorphin A-(1-5) + dynorphin A-(6-8)  (cytosol)
   Genes: THOP1
   Evidence: PMID 11284698, 8373360

41. L-iditol:NAD+ 2-oxidoreductase, EC 1.1.1.14
   H+ + L-sorbose + NADH <-> L-iditol + NAD+  (cytosol)
   Genes: SORD
   Evidence: PMID 6870831

42. 2',3'-Cyclic UMP 3'-nucleotidohydrolase, EC 3.1.4.37
   2,3-cyclic-UMP + H2O -> 3-UMP + H+  (cytosol)
   Genes: CNP
   Evidence: PMID 12225906, 12225906, 12225906, 12225906

43. tripeptidyl peptidase (neuromedin B), EC 3.4.14.9
   H2O + neuromedin B -> neuromedin B(1-3) + neuromedin B(4-10)  (cytosol)
   Genes: TPP1
   Evidence: PMID 12038963

44. carboxypeptidase A (neuromedin N), EC 3.4.17.1, 3.4.17.15
   H2O + neuromedin N -> leucine + neuromedin N(1-4)  (cytosol)
   Genes: CPA1 or CPA2 or CPA5 or CPA3 or CPA6
   Evidence: PMID 1309362

45. catechol O-methyltransferase (hippurate), EC 2.1.1.6
   hippurate + SAM -> H+ + O-methylhippurate + SAH  (cytosol)
   Genes: COMT or LRRC51
   Evidence: PMID 4436409

46. tissue kallikrein (somatostatin), EC 3.4.21.35
   2 H2O + somatostatin -> alanine + glycine + somatostatin fragment 3-14  (cytosol)
   Genes: KLK1 or KLK2
   Evidence: PMID 9355730

47. thyrotropin releasing hormone degrading enzyme (TRH), EC 3.4.19.6
   H2O + TRH -> 5-oxoproline + histidyl-prolinamide  (cytosol)
   Genes: TRHDE
   Evidence: PMID 10491199

48. angiotensin I converting enzyme (N-acetyl-seryl-aspartyl-lysyl-proline), EC 3.4.15.1
   H2O + N-acetyl-seryl-aspartyl-lysyl-proline -> lysyl-proline + N-acetyl-seryl-aspartate  (cytosol)
   Genes: ACE
   Evidence: PMID 11244003

49. angiotensin I converting enzyme (beta-casomorphin), EC 3.4.15.-
   beta-casomorphin + H2O -> beta-casomorphin (1-6) + isoleucine  (cytosol)
   Genes: ACE2
   Evidence: PMID 10969042, 11815627

50. angiotensin I converting enzyme (neocasomorphin), EC 3.4.15.-
   H2O + neocasomorphin -> isoleucine + neocasomorphin (1-5)  (cytosol)
   Genes: ACE2
   Evidence: PMID 10969042, 11815627

51. angiotensin I converting enzyme (apelin-13), EC 3.4.15.-
   apelin-13 + H2O -> apelin-(1-12) + phenylalanine  (cytosol)
   Genes: ACE2
   Evidence: PMID 11815627, 10969042, 11384769

52. chymase (kinetensin), EC 3.4.21.39
   2 H2O + kinetensin -> kinetensin 1-7 + leucine + phenylalanine  (cytosol)
   Genes: CMA1
   Evidence: PMID 1800960

53. carboxypeptidase A (kinetensin), EC 3.4.17.1, 3.4.17.15
   H2O + kinetensin -> kinetensin 1-8 + leucine  (cytosol)
   Genes: CPA1 or CPA2 or CPA5 or CPA3 or CPA6
   Evidence: PMID 1800960

54. tryptase (kinetensin), EC 3.4.21.59
   2 H2O + kinetensin -> kinetensin 1-3 + kinetensin 4-8 + leucine  (extracellular)
   Genes: TPSD1 or TPSAB1 or TPSB2
   Evidence: PMID 1800960

55. P1,P4-bis(5'-guanosyl)-tetraphosphate guanylylhydrolase, EC 3.6.1.17
   H2O + P1,P4-bis(5-guanosyl)-tetraphosphate -> GMP + GTP + 2 H+  (cytosol)
   Genes: NUDT2

56. [1,4-(N-Acetyl-beta-D-glucosaminyl)]n glycanohydrolase, EC 3.2.1.14
   chitin + H2O -> chitin(n-1) + N-acetylglucosamine  (cytosol)
   Genes: MANSC1 or CHIT1 or CHIA

57. N-acetylglucosamine-1-phosphodiester alpha-N-acetylglucosaminidase, EC 3.1.4.45
   glycoprotein-N-acetyl-D-glucosaminyl-phospho-D-mannose + H2O <-> glycoprotein-phospho-D-mannose + N-acetylglucosamine  (cytosol)
   Genes: NAGPA

58. NAD+:poly(adenosine diphosphate D-ribose)ADP-D-ribosyltransferase, EC 2.4.2.30
   (ADP-D-ribosyl)n+1-acceptor + NAD+ <-> (ADP-D-ribosyl)n-acceptor + H+ + nicotinamide  (cytosol)
   Genes: (TNKS2 and TNKS) or PARP3 or PARP12 or PARP4 or ZC3HAV1 or PARP11 or PARP2 or PARP6 or PARP9 or PARP16 or PARP1 or PARP8 or TIPARP or PARP14 or PARP15 or PARP10

59. Ubiquitin-C-terminal-thiolester hydrolase, EC 3.4.19.12
   H2O + ubiquitin C terminal thiolester -> H+ + thiol + ubiquitin  (cytosol)
   Genes: USP2 or USP28 or USP36 or USP13 or OTUD5 or USP33 or CYLD or USP40 or USP48 or USP14 or USP11 or USP10 or USP31 or USP42 or USP46 or USP5 or USP4 or USP9Y or USP34 or USP35 or USP45 or STAMBP or USP22 or USP9X or USP6 or USP29 or USP26 or USP30 or USP15 or USP37 or USP44 or USP20 or STAMBPL1 or USP8 or USP3 or USP21 or USP12 or USP43 or USP25 or USP16 or USP41P or USP24 or USP1 or USP49 or USP38 or USP47 or USP32 or USP19 or USP18 or USP7 or USP17L2 or USP17L5 or USP17L30 or USP17L26 or USP17L25 or USP17L28 or USP17L29 or USP17L24 or USP17L27 or USP51 or USP17L22 or USP27X

60. E2 ubiquitin-conjugating enzyme ([protein]-L-lysine), EC 2.3.2.23, 2.3.2.27, 6.2.1.45
   [protein]-L-lysine + ATP + ubiquitin -> [protein]-N-ubiquityllysine + AMP + PPi  (cytosol)
   Genes: (RNF40 and RNF20) or (UBA2 and SAE1) or (RNF2 and RING1) or HECW1 or MYCBP2 or MYLIP or UBE3C or RNF216 or UBR7 or RNF14 or UBR2 or UBA6 or RNF19A or NEDD4L or NEDD4 or RNF126 or RAD18 or HLTF or UBE2D1 or CHFR or MKRN2 or UBE2T or UBE2A or UBE2K or ITCH or UBE2D4 or CNOT4 or RNF13 or HACE1 or HUWE1 or BRAP or MUL1 or RNF31 or HECTD1 or MARCHF2 or CDC34 or CCNB1IP1 or RNF125 or MIB1 or MID1 or MGRN1 or STUB1 or UBE2I or HERC1 or UBE2W or UBR5 or CBLL1 or UBE2R2 or NEURL1 or UBE2S or RNF167 or SMURF2 or UBE2D3 or UBE4A or CBL or RNF8 or RNF130 or UBE3A or CBLB or FANCL or BIRC6 or RNF19B or RNF146 or UBE2B or TRIM32 or RBBP6 or WWP1 or HECTD3 or UBR4 or HERC2 or UBE2M or UBE4B or UBA1 or UBE2D2 or TRAF7 or TRIM5 or UBE2G1 or RNF128 or MKRN1 or RNF138 or MDM2 or MARCHF7 or RNF144B or BARD1 or HECW2 or HERC3 or RNF185 or MARCHF9 or UBE2Q2 or CBLC or COP1 or UBR3 or MARCHF4 or UBA3 or MARCHF1 or MARCHF6 or RNF217 or SHPRH or UHRF2 or LRSAM1 or HERC4 or UBE3B or RNF144A or TRIP12 or TRIM11 or SH3RF1 or SH3RF2 or UBE2L6 or TRIM63 or UBE2Z or UBR1 or AMFR or UBE2J2 or UBE2Q1 or SYVN1 or ZSWIM2 or RNF149 or RNF25 or RCHY1 or RNF123 or RNF180 or HECTD2 or MARCHF8 or RAG1 or RNF187 or RFWD3 or UBE2E3 or UBE2E1 or RNF139 or SH3RF3 or MARCHF10 or MARCHF3 or UBE2C or CBLL2 or UBE2O or RNF152 or UBE2U or UBE2N or MKRN3 or ZNRF2 or RNF182 or PJA1 or SIAH2 or RNF41 or UBA7 or UBE2E2 or TTC3 or MARCHF11 or UBE2F or UBE2G2 or PRKN or UBE2L3 or ZNRF1 or UBE2H or NHLRC1 or RNF133 or SIAH1 or TRIM33 or MIB2 or TOPORS or MARCHF5 or WWP2 or SMURF1 or UBE2J1 or DZIP3 or PJA2 or RNF5 or NEURL1B or UBE2QL1 or RNF103 or RNF115 or UHRF1

61. Peptidylproline cis-trans-isomerase, EC 5.2.1.8
   peptidylproline-(omega=0) <-> peptidylproline-(omega=180)  (cytosol)
   Genes: (PPIE and PPWD1 and PPIL1 and PPIL3) or FKBP4 or FKBP6 or FKBP7 or FKBP1A or FKBP5 or PPIL2 or FKBP3 or PIN4 or FKBP8 or FKBP14 or PPIF or NKTR or FKBP1B or FKBP9 or PIN1 or PPIL4 or FKBP11 or PPIG or FKBP10 or CWC27 or PPIB or PPIC or PPID or PPIH or FKBP2 or PPIA or PPIAL4G or PPIAL4A or PPIAL4C or PPIAL4E

62. Acetyl-CoA:histone acetyltransferase, EC 2.3.1.48
   CoA + H+ + histone-N6-acetyl-L-lysine <-> acetyl-CoA + histone-L-lysine  (cytosol)
   Genes: (CREBBP and NCOA3) or KAT6A or NCOA1 or EP300 or KAT8 or KAT2A or KAT2B or GTF3C4 or HAT1 or CDY2B or CLOCK or KAT7 or KAT6B or CDY1 or CDY1B or KAT5 or CDY2A

63. Acetyl-CoA:arylamine N-acetyltransferase, EC 2.3.1.5
   acetanilide + CoA <-> acetyl-CoA + aniline  (cytosol)
   Genes: NAT2 or NAT1

64. Protein-glutamine:amine gamma-glutamyltransferase, EC 2.3.2.13
   [protein]-L-glutamine + alkylamine -> [protein]-N5-alkylglutamine + NH4+  (cytosol)
   Genes: TGM1 or TGM5 or F13A1 or TGM3 or F13B or TGM7 or TGM4 or TGM6 or TGM2

65. P1,P3-bis(5'-adenosyl)-triphosphate adenylohydrolase, EC 3.6.1.29
   apppA + H2O -> ADP + AMP + 2 H+  (cytosol)
   Genes: FHIT

66. S-palmitoylprotein hydrolase, EC 3.1.2.22
   H2O + S-palmitoylprotein -> [protein]-L-cysteine + H+ + palmitate  (cytosol)
   Genes: PPT1 or EGFL8

67. DNA-6-O-methylguanine:protein-L-cysteine S-methyltransferase, EC 2.1.1.63
   [protein]-L-cysteine + DNA containing 6-O-methylguanine -> [protein]-S-methyl-L-cysteine + DNA containing guanine  (cytosol)
   Genes: MGMT
   Evidence: PMID 34982531

68. S-Adenosyl-L-methionine:protein-L-isoaspartate O-methyltransferase, EC 2.1.1.77
   [protein]-L-isoaspartate-methyl ester + H+ + SAH <-> [protein]-L-isoaspartate + SAM  (cytosol)
   Genes: PCMT1

69. NADPH:ferricytochrome oxidoreductase, EC 1.6.2.4
   2 ferrocytochrome C + H+ + NADP+ <-> 2 ferricytochrome C + NADPH  (cytosol)
   Genes: POR

70. prolyl endopeptidase (oxytocin), EC 3.4.21.26
   H2O + oxytocin -> glycinamide + H+ + oxytocin 1-8  (cytosol)
   Genes: PREP

71. ATP:rhodopsin phosphotransferase, EC 2.7.11.14
   ATP + rhodopsin -> ADP + phosphorhodopsin  (cytosol)
   Genes: GRK7 or GRK1

72. S-Adenosyl-L-methionine:thiopurine S-methyltransferase, EC 2.1.1.67
   6-methylmercaptopurine + H+ + SAH <-> SAM + thiopurine  (cytosol)
   Genes: TPMT

73. alpha-tubulin:L-tyrosine ligase (ADP-forming), EC 6.3.2.25
   ADP + alpha tubulin + H+ + Pi <-> ATP + detyrosinated alpha-tubulin + tyrosine  (cytosol)
   Genes: TTL or BRPF1

74. Polynucleotide 3'-phosphohydrolase, EC 3.1.3.32
   3-phosphopolynucleotide + H2O -> Pi + polynucleotide  (cytosol)
   Genes: PNKP

75. 5'-Phosphopolynucleotide 5'-phosphohydrolase, EC 3.1.3.33
   5-phosphopolynucleotide + H2O -> Pi + polynucleotide  (cytosol)
   Genes: RNGTT

76. GTP:mRNA guanylyltransferase, EC 2.7.7.50
   (5)ppPur-mRNA + GTP -> G(5)pppR-RNA + PPi  (cytosol)
   Genes: RNGTT

77. S-adenosyl-L-methionine:mRNA (guanine-N7-)-methyltransferase, EC 2.1.1.56
   G(5)pppR-RNA + SAM <-> m7G(5')pppR-RNA + SAH  (cytosol)
   Genes: RNMT

78. cap methyltransferase (m7G(5')pppRm-RNA (mRNA...), EC 2.1.1.57
   H+ + m7G(5')pppRm-RNA (mRNA containing a 2'-O-methylpurine cap) + SAH <-> m7G(5')pppR-RNA + SAM  (cytosol)
   Genes: CMTR1

79. S-Adenosyl-L-methionine:mRNA (2'-O-methyladenosine-N6-)-methyltransferase, EC 2.1.1.62
   H+ + m7G(5')pppm6Am (mRNA containing an N6,2'-O-dimethyladenosine cap) + SAH <-> m7G(5')pppAm + SAM  (cytosol)
   Genes: METTL3

80. Tetradecanoyl-CoA:glycylpeptide N-tetradecanoyltransferase, EC 2.3.1.97
   CoA + N-tetradecanoylglycylpeptide <-> glycylpeptide + myristoyl-CoA  (cytosol)
   Genes: NMT1 or NMT2

81. Nomega,Nomega'-dimethyl-L-arginine dimethylamidohydrolase, EC 3.5.3.18
   H2O + NG,NG-dimethyl-L-arginine -> citrulline + dimethylamine  (cytosol)
   Genes: DDAH1

82. N,N,N-trimethylamine,NADPH:oxygen oxidoreductase (N-oxide-forming), EC 1.14.13.8
   NADPH + O2 + trimethylamine -> H2O + NADP+ + trimethylamine-N-oxide  (cytosol)
   Genes: FMO3 or FMO1 or FMO4 or FMO2 or FMO5

83. N-Acyl-O-acetylneuraminate O-acetylesterase, EC 3.1.1.53
   H2O + N-acetyl-O-acetylneuraminate -> acetate + N-acetylneuraminate  (cytosol)
   Genes: SIAE

84. tRNA-guanosine34:queuine tRNA-D-ribosyltransferase, EC 2.4.2.29
   guanine + tRNA-queuine <-> queuine + tRNA-guanine  (cytosol)
   Genes: QTRT2 or QTRT1

85. S-Adenosyl-L-methionine:tRNA guanine N2-methyltransferase, EC 2.1.1.214, 2.1.1.215, 2.1.1.216
   H+ + SAH + tRNA containing N2-methylguanine <-> SAM + tRNA-guanine  (cytosol)
   Genes: TRMT11 or TRMT1

86. S-Adenosyl-L-methionine:tRNA guanine N7-methyltransferase, EC 2.1.1.33
   SAH + tRNA containing N7-methylguanine <-> SAM + tRNA-guanine  (cytosol)
   Genes: METTL1

87. S-adenosyl-L-methionine:tRNA 5-methylaminomethyl-2-thiouridine methyltransferase, EC 2.8.1.-
   H+ + SAH + tRNA containing 5-methylaminomethyl-2-thiouridylate <-> SAM + tRNA containing 5-aminomethyl-2-thiouridine  (cytosol)
   Genes: TRMU

88. Aminoacyl-tRNA aminoacylhydrolase, EC 3.1.1.29
   H2O + N-substituted aminoacyl tRNA -> N-substituted amino acid + tRNA  (cytosol)
   Genes: PTRH2 or MRPL58 or PTRH1

89. delta2-isopentenyl-diphosphate:tRNA isopentenyltransferase, EC 2.5.1.75
   dimethylallyl-PP + tRNA -> PPi + tRNA containing 6-isopentenyladenosine  (cytosol)
   Genes: TRIT1

90. tRNA-uridine uracilmutase, EC 5.4.99.12
   tRNA-pseudouridine <-> tRNA-uridine  (cytosol)
   Genes: PUS1

91. arsenite methyltransferase (arsenite), EC 2.1.1.137
   arsenite + SAM <-> H+ + methylarsonate + SAH  (cytosol)
   Genes: AS3MT

92. ATP:beta-adrenergic-receptor phosphotransferase, EC 2.7.11.15
   [beta-adrenergic-receptor] + ATP + H+ -> ADP + phospho-[beta adrenergic receptor]  (cytosol)
   Genes: GRK3 or GRK2

93. N-Acetylmuramoyl-Ala amidohydrolase, EC 3.5.1.28
   H2O + N-acetylmuramoyl-ala -> alanine + N-acetylmuramate  (cytosol)
   Genes: PGLYRP1 or PGLYRP3 or PGLYRP2 or PGLYRP4

94. N4-(beta-N-Acetyl-D-glucosaminyl)-L-asparagine amidohydrolase, EC 3.5.1.26
   H2O + N4-(acetyl-beta-D-glucosaminyl)asparagine -> aspartate + H+ + N-acetyl-beta-D-glucosaminylamine  (cytosol)
   Genes: AGA

95. N-linked-glycopeptide-(N-acetyl-beta-D-glucosaminyl)-L-asparagine amidohydrolase, EC 3.5.1.52
   4-N-(n-acetyl-D-glucosaminyl)-protein + H2O -> N-acetyl-beta-D-glucosaminylamine + peptide-L-aspartate  (cytosol)
   Genes: NGLY1

96. Peptide-L-aspartate,2-oxoglutarate:oxygen oxidoreductase (3-hydroxylating), EC 1.14.11.16
   AKG + O2 + peptide-L-aspartate -> CO2 + peptide-3-hydroxy-L-aspartate + succinate  (cytosol)
   Genes: HIF1AN or ASPH

97. Indole-3-acetamide amidohydrolase, EC 3.5.1.4
   (indol-3-yl)acetamide + H2O -> H+ + indoleacetate + NH3  (cytosol)
   Genes: FAAH2

98. ATP:[3-methyl-2-oxobutanoate dehydrogenase (lipoamide)] phosphotransferase, EC 2.7.11.4
   3-methyl-2-oxobutanoate-dehydrogenase-phosphate + ADP <-> 3-methyl-2-oxobutanoate-dehydrogenase + ATP + H+  (cytosol)
   Genes: BCKDK

99. sn-Glycero-3-phospho-1-inositol inositolphosphohydrolase, EC 3.1.4.43
   H2O + sn-glycero-3-phospho-1-inositol -> glycerol + H+ + inositol-1-phosphate  (cytosol)
   Genes: GDPD2 or ANXA3

100. 1-(sn-glycero-3-phospho)-1D-myo-inositol glycerophosphohydrolase, EC 3.1.4.44
   H2O + sn-glycero-3-phospho-1-inositol -> H+ + inositol + sn-glycerol-3-phosphate  (cytosol)
   Genes: GDE1

101. NADH:(quinone-acceptor) oxidoreductase, EC 1.6.5.2, 1.10.5.1
   H+ + NADH + vitamin K <-> NAD+ + reduced vitamin K  (cytosol)
   Genes: NQO2 or NQO1

102. L-arginyl-tRNA(Arg):protein arginyltransferase, EC 2.3.2.8
   H+ + L-arginyl-protein + tRNA(arg) <-> [protein] + L-arginyl-tRNA(arg)  (cytosol)
   Genes: ATE1

103. L-Glutaminyl-peptide gamma-gluramyltransferase (cyclizing), EC 2.3.2.5
   L-glutaminyl-peptide -> 5-oxoprolyl-peptide + NH3  (cytosol)
   Genes: QPCT

104. methionine sulfoxide reductase A (oxidized thioredoxin), EC 1.8.4.11
   H2O + oxidized thioredoxin + peptide-L-methionine <-> peptide-L-methionine-(S)-S-oxide + thioredoxin  (cytosol)
   Genes: MSRA

105. protein-L-lysine:oxygen 6-oxidoreductase (deaminating), EC 1.4.3.13
   H2O + O2 + peptidyl-L-lysyl-peptide -> H2O2 + NH4+ + peptidyl-allysyl-peptide  (cytosol)
   Genes: LOX or LOXL2

106. RNA-3'-phosphate:RNA ligase (cyclizing, AMP-forming), EC 6.5.1.4
   ATP + RNA-3-terminal-phosphate -> AMP + PPi + RNA-terminal-2,3-cyclic-phosphate  (cytosol)
   Genes: RTCA

107. N-acetylglucosamine-1-phosphate transferase subunits alpha and beta, EC 2.7.8.17
   lysosomal-enzyme-D-mannose + UDP-N-acetylglucosamine <-> lysosomal-enzyme-N-acetyl-D-glucosaminyl-phospho-D-mannose + UMP  (cytosol)
   Genes: GNPTAB

108. diphthamide biosynthesis (peptide-2-[3-carboxy-3...), EC 2.1.1.98
   H+ + peptide-2-[3-carboxy-3-(methylammonio)propyl]-L-histidine + SAH <-> peptide-2-(3-carboxy-3-aminopropyl)-L-histidine + SAM  (cytosol)
   Genes: DPH5

109. 5-methyltetrahydrofolate-homocysteine methyltransferase reductase, EC 1.16.1.8
   2 [methionine synthase]-cob(II)alamin + NADPH + 2 SAM <-> 2 [methionine synthase]-methylcob(I)alamin + H+ + NADP+ + 2 SAH  (cytosol)
   Genes: MTRR

110. Formyl-L-methionyl peptide amidohydrolase, EC 3.5.1.88
   formyl-L-methionyl-peptide + H2O -> formate + H+ + methionyl-peptide  (cytosol)
   Genes: PDF

111. diphospho-myo-inositol-polyphosphate diphosphohydrolase, EC 3.6.1.52
   diphospho-myo-inositol-polyphosphate + H2O -> H+ + myo-inositol-polyphosphate + Pi  (cytosol)
   Genes: NUDT10 or NUDT4 or NUDT11 or NUDT3

112. acyloxyacyl hydrolase, EC 3.1.1.77
   3-(acyloxy)acyl group of bacterial toxin + 2 H2O -> 3-hydroxyacyl group of bacterial toxin + 2 H+ + 2 fatty acid pool  (cytosol)
   Genes: AOAH

113. beta-D-Glucosyl-2-coumarinate glucohydrolase, EC 3.2.1.21
   cis-beta-D-glucosyl-2-hydroxycinnamate + H2O -> cis-2-hydroxycinnamate + glucose + H+  (cytosol)
   Genes: GBA3

114. beta-galactosidase (lactose-6-phosphate), EC 3.2.1.23
   H2O + lactose-6-phosphate -> lactose + Pi  (extracellular)
   Genes: LCT and GLB1L and GLB1 and TMPPE
   Evidence: PMID 3109378

115. N-acetyl-L-glutamate-5-semialdehyde:NADP+ 5-oxidoreductase (phosphrylating), EC 1.2.1.41
   H+ + N-acetyl-L-glutamate-5-phosphate + NADPH -> N-acetyl-L-glutamate 5-semialdehyde + NADP+ + Pi  (mitochondria)
   Genes: ALDH18A1

116. 2-phosphoglycolate phosphohydrolase, EC 3.1.3.18
   2-phosphoglycolate + H2O -> glycolate + Pi  (cytosol)
   Genes: PGP

117. CTP:choline-phosphate cytidylyltransferase, EC 2.7.7.15
   CTP + H+ + N-trimethyl-2-aminoethylphosphonate -> CMP-N-trimethyl-2-aminoethylphosphonate + PPi  (cytosol)
   Genes: PCYT1B or PCYT1A

118. CTP:ethanolamine-phosphate cytidylyltransferase, EC 2.7.7.14
   2-aminoethylphosphonate + CTP + H+ -> CMP-2-aminoethylphosphonate + PPi  (cytosol)
   Genes: PCYT2

119. retinyl-palmitate palmitohydrolase
   H2O + retinyl palmitate -> H+ + palmitate + retinol  (extracellular)
   Genes: CLPS
   Evidence: PMID 10769148, 8017323

120. primary-amine oxidase (N-methylputrescine), EC 1.4.3.21, 1.4.3.22
   N-methylputrescine + O2 -> 1-methylpyrrolinium + H+ + H2O2 + NH3  (cytosol)
   Genes: AOC1 or AOC3 or AOC2

121. Aldehyde:NAD+ oxidoreductase, EC 1.2.1.3
   H2O + NAD+ + perillyl aldehyde -> 2 H+ + NADH + perillic acid  (cytosol)
   Genes: ALDH3A2 or ALDH2 or ALDH1B1 or ALDH9A1 or ALDH7A1

122. Aldehyde:NAD+ oxidoreductase, EC 1.2.1.4, 1.2.1.5
   H2O + NAD+ + perillyl aldehyde -> 2 H+ + NADH + perillic acid  (mitochondria)
   Genes: ALDH2 or ALDH1B1 or ALDH7A1

123. trans-2-Methyl-5-isopropylhexa-2,5-dienoyl-CoA hydro-lyase, EC 4.2.1.18
   H2O + trans-2-methyl-5-isopropylhexa-2,5-dienoyl-CoA -> 3-hydroxy-2,6-dimethyl-5-methylene-heptanoyl-CoA  (mitochondria)
   Genes: AUH

124. trans-2-Methyl-5-isopropylhexa-2,5-dienoyl-CoA hydro-lyase, EC 5.3.3.-, 5.3.3.8
   H2O + trans-2-methyl-5-isopropylhexa-2,5-dienoyl-CoA -> 3-hydroxy-2,6-dimethyl-5-methylene-heptanoyl-CoA  (peroxisome)
   Genes: ECH1 or EHHADH

125. 3-hydroxy-2,6-dimethyl-5-methylene-heptanoyl-CoA hydro-lyase, EC 4.2.1.18
   cis-2-methyl-5-isopropylhexa-2,5-dienoyl-CoA + H2O -> 3-hydroxy-2,6-dimethyl-5-methylene-heptanoyl-CoA  (mitochondria)
   Genes: AUH

126. 3-hydroxy-2,6-dimethyl-5-methylene-heptanoyl-CoA hydro-lyase, EC 4.2.1.17
   cis-2-methyl-5-isopropylhexa-2,5-dienoyl-CoA + H2O -> 3-hydroxy-2,6-dimethyl-5-methylene-heptanoyl-CoA  (peroxisome)
   Genes: ECH1 or EHHADH

127. P1,P4-bis(5'-adenosyl)-tetraphosphate adenylohydrolase, EC 3.6.1.17
   H2O + P1,P4-bis(5-adenosyl)-tetraphosphate -> AMP + ATP + 2 H+  (cytosol)
   Genes: NUDT2

128. (5-glutamyl)-peptide:amino-acid 5-glutamyltransferase, EC 2.3.2.2
   gamma-glutamyl-beta-cyanoalanine + H2O -> glutamate + H+ + L-3-cyanoalanine  (extracellular)
   Genes: GGT5 or GGT1 or GGTLC2 or GGT7 or GGT6 or GGTLC3
   Evidence: PMID 1968061

129. gamma-glutamyl-beta-aminopropiononitrile amidohydrolase, EC 2.3.2.2
   glutamate + 2 H+ + L-3-cyanoalanine -> CO2 + gamma-glutamyl-3-aminopropiononitrile + H2O  (extracellular)
   Genes: GGT5 or GGT1 or GGTLC2 or GGT7 or GGT6 or GGTLC3
   Evidence: PMID 1968061

130. glucuronosyltransferase (4-hydroxy-all-trans-retinyl-acetate), EC 2.4.1.17
   4-hydroxy-all-trans-retinyl-acetate + UDP-glucuronate -> H+ + rac-4-hydroxy-4-O-(beta-D-glucuronide)-all-trans-retinyl-acetate + UDP  (cytosol)
   Genes: UGT2B10 or UGT2A3 or UGT2B28 or UGT3A1 or UGT2B4 or UGT1A6 or UGT3A2 or UGT2B7 or UGT2A1 or UGT2B15 or UGT2B17 or UGT2B11 or UGT1A5 or UGT1A9 or UGT1A1 or UGT1A8 or UGT1A10 or UGT1A3 or UGT1A7 or UGT1A4
   Evidence: PMID 10702251

131. glucuronosyltransferase (4-hydroxy-all-trans-retinyl-acetate), EC 2.4.1.17
   4-hydroxy-all-trans-retinyl-acetate + UDP-glucuronate -> H+ + rac-4-hydroxy-4-O-(beta-D-glucuronide)-all-trans-retinyl-acetate + UDP  (endoplasmic reticulum)
   Genes: UGT2B10 or UGT2A3 or UGT2B28 or UGT3A1 or UGT2B4 or UGT1A6 or UGT3A2 or UGT2B7 or UGT2A1 or UGT2B15 or UGT2B17 or UGT2B11 or UGT1A5 or UGT1A9 or UGT1A1 or UGT1A8 or UGT1A10 or UGT1A3 or UGT1A7 or UGT1A4
   Evidence: PMID 10702251

132. 5-methyltetrahydrofolate-homocysteine methyltransferase, EC 2.1.1.13
   5-methyltetrahydropteroyltri-L-glutamate + selenohomocysteine -> selenomethionine + tetrahydropteroyltri-L-glutamate  (cytosol)
   Genes: MTR

133. Formation of Alanylalanine, EC 6.3.2.4
   ATP + 2 D-alanine -> ADP + H+ + Pi + D-alanyl-D-alanine  (cytosol)

134. GTP:5-hydroxy-L-lysine O-phosphotransferase, EC 2.7.1.81
   GTP + L-hydroxylysine <-> GDP + 5-Phosphonooxy-L-lysine  (cytosol)
   Genes: HYKK

135. (5R)-5-phosphooxy-L-lysine phosphate-lyase (deaminating, EC 4.2.3.134
   H2O + 5-Phosphonooxy-L-lysine -> 2-aminoadipate 6-semialdehyde + H+ + NH3 + Pi  (cytosol)
   Genes: PHYKPL

136. glutathione:insulin oxidoreductase, EC 5.3.4.1
   2 GSH + insulin-(SS) -> GSSG + Insulin-(SH)2  (cytosol)
   Genes: PDIA5 or PDIA6 or PDIA4 or TMX3 or PDIA3 or P4HB

137. MAR20009, EC 1.1.1.328, 1.11.1.1, 1.6.5.2
   H+ + NADH + 1,4-benzoquinone -> NAD+ + hydroquinone  (nucleus)
   Genes: ADH4

138. MAR20010, EC 1.1.1.328, 1.11.1.1, 1.6.5.2
   H+ + NADH + 1,4-benzoquinone -> NAD+ + hydroquinone  (cytosol)
   Genes: ADH4

139. MAR20013, EC 1.1.99.24
   AKG + (S)-3-hydroxybutanoate -> acetoacetate + (R)-2-hydroxyglutarate  (mitochondria)
   Genes: ADHFE1

140. MAR20044, EC 1.1.1.284
   hydroxymethylglutathione + NADP+ -> formylglutathione + H+ + NADPH  (cytosol)
   Genes: ADH5

141. MAR20099, EC 3.1.1.106
   H2O + 2-O-acetyl-ADP-D-ribose -> acetate + ADP-ribose + H+  (nucleus)
   Genes: MACROD2 or MACROD1 or OARD1

142. MAR20100, EC 3.1.1.106
   H2O + alpha-NAD(+) -> ADP-ribose + H+ + nicotinamide  (nucleus)
   Genes: MACROD2 or MACROD1 or OARD1

143. MAR20101, EC 3.1.1.106
   H2O + 3-O-acetyl-ADP-D-ribose -> acetate + ADP-ribose + H+  (nucleus)
   Genes: MACROD1

144. MAR20102
   2-Trans,6-Trans,10-Trans-Geranylgeranyl Diphosphate + menadiol -> PPi + menaquinol-4  (cytosol)
   Genes: UBIAD1

145. MAR20103
   2-Trans,6-Trans,10-Trans-Geranylgeranyl Diphosphate + menadiol -> PPi + menaquinol-4  (endoplasmic reticulum)
   Genes: UBIAD1

146. MAR20104
   2-Trans,6-Trans,10-Trans-Geranylgeranyl Diphosphate + menadiol -> PPi + menaquinol-4  (Golgi apparatus)
   Genes: UBIAD1

147. MAR20105
   2-Trans,6-Trans,10-Trans-Geranylgeranyl Diphosphate + menadiol -> PPi + menaquinol-4  (nucleus)
   Genes: UBIAD1

148. ATP:phosphorylase-b phosphotransferase, EC 2.7.11.19
   2 [phosphorylase B] + 4 ATP -> [phosphorylase A] + 4 ADP  (cytosol)
   Genes: (PHKA1 and PHKB and PHKG1) or PHKA2 or CALM2 or PHKG2 or CALM3 or CALM1

149. [Phosphorylase a] phosphohydrolase, EC 3.1.3.17
   [phosphorylase A] + 4 H2O -> 2 [phosphorylase B] + 4 H+ + 4 Pi  (cytosol)

150. ATP:myosin-light-chain O-phosphotransferase, EC 2.7.11.18
   MAM00190c + ATP -> [myosin light chain]-phosphate + ADP  (cytosol)
   Genes: MYLK or MYLK2 or MYLK3 or MYLK4

151. [Myosin-light-chain]-phosphate phosphohydrolase, EC 3.1.3.53
   [myosin light chain]-phosphate + H2O -> MAM00190c + H+ + Pi  (cytosol)

152. [Pyruvate dehydrogenase (lipoamide)]-phosphate phosphohydrolase, EC 3.1.3.43
   [pyruvate dehydrogenase (acetyl transferring)]-phosphate + H2O -> [pyruvate dehydrogenase (acetyl transferring)] + Pi  (cytosol)
   Genes: PDP1 or PDP2

153. ATP:[pyruvate dehydrogenase (lipoamide)] phosphotransferase, EC 2.7.11.2
   [pyruvate dehydrogenase (acetyl transferring)] + ATP -> [pyruvate dehydrogenase (acetyl transferring)]-phosphate + ADP + H+  (cytosol)
   Genes: PDK4 or PDK2 or PDK3 or PDK1

154. Vitamin K:oxidized-dithiothreitol oxidoreductase, EC 1.17.4.4
   H2O + oxidized dithiothreitol + vitamin K -> dithiothreitol + vitamin K epoxide  (cytosol)
   Genes: VKORC1

155. selenocysteine lyase (dithiothreitol), EC 4.4.1.16
   dithiothreitol + selenocysteine -> alanine + H+ + oxidized dithiothreitol + selenide  (cytosol)
   Genes: SCLY